# Selenocompound metabolism - Lysinibacillus sp. RS11
KEGG pathway lyr00450
Organism: Lysinibacillus sp. RS11 (Prokaryotes > Bacteria > Bacilli > Lysinibacillus)
Genes are placed on KEGG's reference pathway by orthology. The organism may not use every step.
Only part of this genome's gene assignments is listed here.
Class: Metabolism > Metabolism of other amino acids

[Reactions]
Selenate => Adenylyl selenate. ATP + Selenate <=> Diphosphate + Adenylyl selenate (R04929, EC 2.7.7.4). Catalysed by sulfate adenylyltransferase: sat (AB9L17_19820).
L-Selenocystathionine => Selenohomocysteine. L-Selenocystathionine + H2O <=> Selenohomocysteine + Ammonia + Pyruvate (R04941, EC 4.4.1.13). Catalysed by cysteine-S-conjugate beta-lyase: metC (AB9L17_14585); cysteine-S-conjugate beta-lyase: AB9L17_19745.
Selenite => Hydrogen selenide. Hydrogen selenide + 3 NADP+ + 3 H2O <=> Selenite + 3 NADPH + 5 H+ (R03596, EC 1.8.1.9). Catalysed by thioredoxin reductase (NADPH): trxB (AB9L17_20790).
Methylselenic acid => Methaneselenol. 2 NADPH + 2 H+ + Methylselenic acid <=> 2 NADP+ + 2 H2O + Methaneselenol (R09372, EC 1.8.1.9). Catalysed by thioredoxin reductase (NADPH): trxB.
